filtered-Reactions.tbl (DriesClose/Validation-PaRMMoSaHN): guanosine ribonucleotides de novo biosynthesis
Organism: an organism or community that the file does not name
17 reactions and 3 genes.

- ATP + 2'-Deoxy-5-hydroxymethylcytidine-5'-diphosphate ⇌ ADP + 2'-Deoxy-5-hydroxymethylcytidine-5'-triphosphate in the cytosol. ATP:2'-deoxy-5-hydroxymethylcytidine-5'-diphosphate phosphotransferase (EC 2.7.4.6), encoded by HFBJIN_01030.
- ATP + UDP ⇌ ADP + UTP in the cytosol. ATP:UDP phosphotransferase (EC 2.7.4.6), encoded by HFBJIN_01030.
- ATP + GDP ⇌ ADP + GTP in the cytosol. ATP:GDP phosphotransferase (EC 2.7.4.6), encoded by HFBJIN_01030.
- ATP + NDP ⇌ ADP + NTP in the cytosol. ATP:nucleoside-diphosphate phosphotransferase (EC 2.7.4.6), encoded by HFBJIN_01030.
- ATP + CDP ⇌ ADP + CTP in the cytosol. ATP:CDP phosphotransferase (EC 2.7.4.6), encoded by HFBJIN_01030.
- ATP + IDP ⇌ ADP + ITP in the cytosol. ATP:IDP phosphotransferase (EC 2.7.4.6), encoded by HFBJIN_01030.
- ATP + dADP ⇌ ADP + dATP in the cytosol. ATP:dADP phosphotransferase (EC 2.7.4.6), encoded by HFBJIN_01030.
- NH3 + ATP + XMP → PPi + 3 H+ + AMP + GMP in the cytosol. Xanthosine-5'-phosphate:ammonia ligase (AMP-forming) (EC 6.3.5.2, 6.3.4.1), encoded by HFBJIN_01775.
- H+ + ATP + GMP ⇌ ADP + GDP in the cytosol. ATP:GMP phosphotransferase (EC 2.7.4.8), encoded by HFBJIN_06435.
- H2O + ATP + L-Glutamine + XMP → PPi + 3 H+ + L-Glutamate + AMP + GMP in the cytosol. Xanthosine-5'-phosphate:L-glutamine amido-ligase (AMP-forming) (EC 6.3.5.2, 6.3.4.1), encoded by HFBJIN_01775.
- H+ + ATP + dGMP ⇌ ADP + dGDP in the cytosol. ATP:(d)GMP phosphotransferase (EC 2.7.4.8), encoded by HFBJIN_06435.
- ATP + dGDP ⇌ ADP + dGTP in the cytosol. ATP:dGDP phosphotransferase (EC 2.7.4.6), encoded by HFBJIN_01030.
- ATP + dTDP ⇌ ADP + TTP in the cytosol. ATP:dTDP phosphotransferase (EC 2.7.4.6), encoded by HFBJIN_01030.
- ATP + dCDP ⇌ ADP + dCTP in the cytosol. ATP:dCDP phosphotransferase (EC 2.7.4.6), encoded by HFBJIN_01030.
- ATP + dUDP ⇌ ADP + dUTP in the cytosol. ATP:dUDP phosphotransferase (EC 2.7.4.6), encoded by HFBJIN_01030.
- ATP + dIDP ⇌ ADP + dITP in the cytosol. ATP:dIDP phosphotransferase (EC 2.7.4.6), encoded by HFBJIN_01030.
- H2O + ATP + L-Glutamine + 6-Thioxanthine 5'-monophosphate → PPi + 3 H+ + L-Glutamate + AMP + 6-Thioguanosine monophosphate in the cytosol. 6-thioxanthine 5'-monophosphate:L-glutamine amido-ligase (AMP-forming) (EC 6.3.5.2, 6.3.4.1), encoded by HFBJIN_01775.